Pathway: Carbapenem biosynthesis - Candidatus Endolissoclinum faulkneri L5
KEGG pathway efk00332
Organism: Candidatus Endolissoclinum faulkneri L5 (Prokaryotes > Bacteria > Alphaproteobacteria > Endolissoclinum)
Genes are placed on KEGG's reference pathway by orthology. The organism may not use every step.
Class: Metabolism > Biosynthesis of other secondary metabolites

Reactions:
L-Glutamate => L-Glutamyl 5-phosphate. ATP + L-Glutamate <=> ADP + L-Glutamyl 5-phosphate (R00239, EC 2.7.2.11). Catalysed by glutamate 5-kinase: proB (P856_580).
L-Glutamyl 5-phosphate => L-Glutamate 5-semialdehyde. L-Glutamate 5-semialdehyde + Orthophosphate + NADP+ <=> L-Glutamyl 5-phosphate + NADPH + H+ (R03313, EC 1.2.1.41). Catalysed by glutamate-5-semialdehyde dehydrogenase: proA (P856_579).
